One subsystem of GCA_025147485.1 (dienerlab/2026_strain_course), a genome-scale metabolic model of an organism or community that the file does not name: 6 reactions and 2 genes.

reaction | equation | compartment | EC | gene rule | PMID
alpha-D-Glucose 1-phosphate 1,6-phosphomutase | Glucose-1-phosphate <=> D-glucose-6-phosphate | cytosol | 5.4.2.2 | CP102263_1_3243 | -
D-Ribose 1,5-phosphomutase | Ribose 1-phosphate <=> ribose-5-phosphate | cytosol | 5.4.2.2 | CP102263_1_3243 | -
alpha-D-Hexose 1-phosphate 1,6-phosphomutase | alpha-D-Hexose 1-phosphate <=> alpha-D-Hexose 6-phosphate | cytosol | 5.4.2.2 | CP102263_1_3243 | -
ADP-glucose:sn-glycerol-3-phosphate 2-b-D-glucosyltransferase | H+ + Glycerol-3-phosphate + ADPglucose <=> ADP + 2-(beta-D-Glucosyl)-sn-glycerol 3-phosphate | cytosol | 2.4.1.213 | CP102263_1_2964 | -
alpha-D-glucose 1,6-phosphomutase | Glucose-1-phosphate <=> beta-D-Glucose 6-phosphate | cytosol | 5.4.2.2 | CP102263_1_3243 | -
D-Ribose 1,5-phosphomutase | Ribose 1-phosphate <=> alpha-D-Ribose 5-phosphate | cytosol | 5.4.2.2 | CP102263_1_3243 | -

Subsystem: glucosylglycerol biosynthesis